One subsystem of Aphanizomenon_flos-aquae_NIES-81_net_KBase_model (jackmeersman/ComputationalBiologyResearch), a genome-scale metabolic model of an organism or community that the file does not name: 18 reactions and 23 genes.
The model file names no subsystems; reactions are grouped by the subsystem or pathway that their identifiers have in BiGG, VMH, KEGG or MetaCyc, so a group may be only a fragment of its pathway.

1. L arogenate NADP oxidoreductase, EC 1.3.1.78, 1.3.1.79
   NADP + Pretyrosine -> NADPH + CO2 + L-Tyrosine  (cytosol_0)
   Genes: kb|g.215706.CDS.4232

2. ATP:shikimate 3-phosphotransferase, EC 2.7.1.71
   ATP + Shikimate <-> ADP + H+ + 3-phosphoshikimate  (cytosol_0)
   Genes: kb|g.215706.CDS.3217

3. Phosphoenolpyruvate 3 phosphoshikimate 5 O 1 carboxyvinyl transferase, EC 2.5.1.19
   Phosphoenolpyruvate + 3-phosphoshikimate <-> Phosphate + 5-O--1-Carboxyvinyl-3-phosphoshikimate  (cytosol_0)
   Genes: kb|g.215706.CDS.3123

4. 5 O 1 Carboxyvinyl 3 phosphoshikimate phosphate lyase chorismate forming, EC 4.2.3.5
   5-O--1-Carboxyvinyl-3-phosphoshikimate -> Phosphate + Chorismate  (cytosol_0)
   Genes: kb|g.215706.CDS.305

5. Chorismate pyruvate-lyase (amino-accepting), EC 4.1.3.27
   L-Glutamine + Chorismate -> Pyruvate + L-Glutamate + H+ + Anthranilate  (cytosol_0)
   Genes: (kb|g.215706.CDS.755) and (kb|g.215706.CDS.2759)

6. N 5 Phospho D ribosylanthranilate pyrophosphate phosphoribosyl transferase, EC 2.4.2.18
   Anthranilate + PRPP -> PPi + H+ + N-5-phosphoribosyl-anthranilate  (cytosol_0)
   Genes: kb|g.215706.CDS.4779 or kb|g.215706.CDS.1774

7. N-(5-Phospho-beta-D-ribosyl)anthranilate ketol-isomerase, EC 5.3.1.24
   N-5-phosphoribosyl-anthranilate <-> 1-(2-carboxyphenylamino)-1-deoxyribulose 5-phosphate  (cytosol_0)
   Genes: kb|g.215706.CDS.3799

8. 1 2 Carboxyphenylamino 1 deoxy D ribulose 5 phosphate carboxy lyasecyclizing, EC 4.1.1.48
   H+ + 1-(2-carboxyphenylamino)-1-deoxyribulose 5-phosphate -> H2O + CO2 + Indoleglycerol phosphate  (cytosol_0)
   Genes: kb|g.215706.CDS.933 or kb|g.215706.CDS.4870

9. 1S 2R 1 C indol 3 ylglycerol 3 phosphate D glyceraldehyde 3 phosphate lyase, EC 4.1.2.8, 4.2.1.20
   Indoleglycerol phosphate <-> Glyceraldehyde3-phosphate + indol  (cytosol_0)
   Genes: ((kb|g.215706.CDS.3892) and (kb|g.215706.CDS.3627)) or ((kb|g.215706.CDS.3200 or kb|g.215706.CDS.3842))

10. L serine hydro lyase adding indole L tryptophan forming, EC 4.2.1.122, 4.2.1.20
   L-Serine + indol -> H2O + L-Tryptophan  (cytosol_0)
   Genes: ((kb|g.215706.CDS.3627) and (kb|g.215706.CDS.3892)) or ((kb|g.215706.CDS.3200 or kb|g.215706.CDS.3842))

11. Chorismate pyruvatemutase, EC 5.4.99.5
   Chorismate -> Prephenate  (cytosol_0)
   Genes: kb|g.215706.CDS.2252

12. prephenate hydro lyase decarboxylating phenylpyruvate forming, EC 4.2.1.51, 4.2.1.91
   H+ + Prephenate -> H2O + CO2 + Phenylpyruvate  (cytosol_0)
   Genes: kb|g.215706.CDS.1238

13. chorismate pyruvate lyase amino accepting anthranilate forming, EC 4.1.3.27
   NH3 + Chorismate -> H2O + Pyruvate + H+ + Anthranilate  (cytosol_0)
   Genes: (kb|g.215706.CDS.2759) and (kb|g.215706.CDS.755)

14. Shikimate NADP 3 oxidoreductase, EC 1.1.1.25, 1.1.1.282
   NADP + Shikimate <-> NADPH + H+ + 3-Dehydroshikimate  (cytosol_0)
   Genes: kb|g.215706.CDS.474

15. Phosphoenolpyruvate D erythrose 4 phosphate C 1 carboxyvinyltransferase phosphate hydrolysing 2 carboxy 2 oxoethyl forming, EC 2.5.1.54, 4.1.2.15
   H2O + Phosphoenolpyruvate + D-Erythrose4-phosphate -> Phosphate + DAHP  (cytosol_0)
   Genes: (kb|g.215706.CDS.3456) and (kb|g.215706.CDS.4897)

16. 2 Dehydro 3 deoxy D arabino heptonate 7 phosphate phosphate lyase cyclyzing, EC 4.2.3.4
   DAHP -> Phosphate + 5-Dehydroquinate  (cytosol_0)
   Genes: kb|g.215706.CDS.1032 or kb|g.215706.CDS.1328

17. 3-Dehydroquinate hydro-lyase, EC 4.2.1.10
   5-Dehydroquinate -> H2O + 3-Dehydroshikimate  (cytosol_0)
   Genes: kb|g.215706.CDS.5418

18. L-arogenate:NAD+ oxidoreductase, EC 1.3.1.43, 1.3.1.79
   NAD + Pretyrosine -> NADH + CO2 + L-Tyrosine  (cytosol_0)
   Genes: kb|g.215706.CDS.4232

Genes: kb|g.215706.CDS.3892, kb|g.215706.CDS.3627, kb|g.215706.CDS.3200, kb|g.215706.CDS.3842, kb|g.215706.CDS.4232, kb|g.215706.CDS.3217, kb|g.215706.CDS.1032, kb|g.215706.CDS.1328, kb|g.215706.CDS.755, kb|g.215706.CDS.2759, kb|g.215706.CDS.2252, kb|g.215706.CDS.474, kb|g.215706.CDS.1238, kb|g.215706.CDS.305, kb|g.215706.CDS.3799, kb|g.215706.CDS.4779, kb|g.215706.CDS.1774, kb|g.215706.CDS.3123, kb|g.215706.CDS.5418, kb|g.215706.CDS.3456, kb|g.215706.CDS.4897, kb|g.215706.CDS.933, kb|g.215706.CDS.4870

Subsystem: Phenylalanine, tyrosine and tryptophan biosynthesis